M11_S154.asm1 (Gibbons-Lab/2023_cdiff_venturelli): Pentose phosphate pathway
Organism: an organism or community that the file does not name
14 reactions and 22 genes.
The model file names no subsystems; reactions are grouped by the subsystem or pathway that their identifiers have in BiGG, VMH, KEGG or MetaCyc, so a group may be only a fragment of its pathway.

reaction | equation | compartment | EC | gene rule | PMID
Glucose 6-phosphate dehydrogenase | D-Glucose 6-phosphate + Nicotinamide adenine dinucleotide phosphate <-> 6-phospho-D-glucono-1,5-lactone + H+ + Nicotinamide adenine dinucleotide phosphate - reduced | cytosol | 1.1.1.363, 1.1.1.49 | - | -
6-phosphogluconolactonase | 6-phospho-D-glucono-1,5-lactone + H2O -> 6-Phospho-D-gluconate + H+ | cytosol | 3.1.1.31 | M11_S154_k141_135_57 | -
6-phosphogluconate dehydratase | 6-Phospho-D-gluconate -> 2-Dehydro-3-deoxy-D-gluconate 6-phosphate + H2O | cytosol | 4.2.1.12 | M11_S154_k141_71_18 | -
2-dehydro-3-deoxy-phosphogluconate aldolase | 2-Dehydro-3-deoxy-D-gluconate 6-phosphate -> Glyceraldehyde 3-phosphate + Pyruvate | cytosol | 4.1.2.14, 4.1.2.55 | M11_S154_k141_83_37 | -
Transaldolase | Glyceraldehyde 3-phosphate + Sedoheptulose 7-phosphate <-> D-Erythrose 4-phosphate + D-Fructose 6-phosphate | cytosol | 2.2.1.2 | M11_S154_k141_131_154 or M11_S154_k141_39_230 or M11_S154_k141_49_69 | -
Sedoheptulose 1,7-bisphosphate D-glyceraldehyde-3-phosphate-lyase | Sedoheptulose 1,7-bisphosphate <-> Dihydroxyacetone phosphate + D-Erythrose 4-phosphate | cytosol | 4.1.2.13 | M11_S154_k141_122_61 or M11_S154_k141_49_39 | -
Transketolase | D-Erythrose 4-phosphate + D-Xylulose 5-phosphate <-> D-Fructose 6-phosphate + Glyceraldehyde 3-phosphate | cytosol | 2.2.1.1 | M11_S154_k141_152_44 or M11_S154_k141_152_45 or M11_S154_k141_39_237 or M11_S154_k141_39_238 | -
Transketolase | Alpha-D-Ribose 5-phosphate + D-Xylulose 5-phosphate <-> Glyceraldehyde 3-phosphate + Sedoheptulose 7-phosphate | cytosol | 2.2.1.1 | M11_S154_k141_152_44 or M11_S154_k141_152_45 or M11_S154_k141_39_237 | -
Phosphofructokinase (s7p) | ATP + Sedoheptulose 7-phosphate -> ADP + H+ + Sedoheptulose 1,7-bisphosphate | cytosol | 2.7.1.11 | M11_S154_k141_160_17 or M11_S154_k141_49_65 | -
Sedoheptulose-bisphosphatase | H2O + Sedoheptulose 1,7-bisphosphate -> Phosphate + Sedoheptulose 7-phosphate | cytosol | 3.1.3.11, 3.1.3.37 | M11_S154_k141_31_97 | -
Phosphogluconate dehydrogenase | 6-Phospho-D-gluconate + Nicotinamide adenine dinucleotide phosphate -> CO2 + Nicotinamide adenine dinucleotide phosphate - reduced + D-Ribulose 5-phosphate | cytosol | 1.1.1.351, 1.1.1.44 | M11_S154_k141_49_304 | -
Ribulose 5-phosphate 3-epimerase | D-Ribulose 5-phosphate <-> D-Xylulose 5-phosphate | cytosol | 5.1.3.1 | M11_S154_k141_39_240 or M11_S154_k141_49_66 or M11_S154_k141_99_23 | -
Ribose-5-phosphate isomerase | Alpha-D-Ribose 5-phosphate <-> D-Ribulose 5-phosphate | cytosol | 5.3.1.6 | M11_S154_k141_152_65 and M11_S154_k141_39_239 | -
PPM2_2 | 2-deoxy-alpha-D-ribose 1-phosphate -> 2-Deoxy-D-ribose 5-phosphate + 2 H+ | cytosol | - | M11_S154_k141_31_129 | -